A KEGG organism pathway
Organism: Flavobacterium psychrophilum V4-24 (Prokaryotes > Bacteria > Bacteroidota > Flavobacterium)
Genes are placed on KEGG's reference pathway by orthology. The organism may not use every step.
Only part of this genome's gene assignments is listed here.

Reaction sequence 1:
1. D-Fructose 6-phosphate <=> D-Mannose 6-phosphate. D-Mannose 6-phosphate <=> D-Fructose 6-phosphate (R00772, EC 5.3.1.8). Catalysed by mannose-6-phosphate isomerase: IA04_08620.
2. D-Mannose 6-phosphate <=> D-Mannose 1-phosphate (R01818, EC 5.4.2.8). Catalysed by phosphomannomutase: IA04_03900.
3. D-Mannose 1-phosphate <=> GDP-mannose. GTP + D-Mannose 1-phosphate <=> Diphosphate + GDP-mannose (R00885, EC 2.7.7.13). Catalysed by mannose-1-phosphate guanylyltransferase: IA04_06550.

Reaction sequence 2 (genes listed for only part of it):
1. D-Fructose 6-phosphate => D-Glucosamine 6-phosphate. L-Glutamine + D-Fructose 6-phosphate <=> L-Glutamate + D-Glucosamine 6-phosphate (R00768, EC 2.6.1.16). Catalysed by glutamine---fructose-6-phosphate transaminase (isomerizing): IA04_00500.
2. D-Glucosamine 6-phosphate <=> alpha-D-Glucosamine 1-phosphate. Reaction R02060.
3. alpha-D-Glucosamine 1-phosphate => N-Acetyl-alpha-D-glucosamine 1-phosphate. Reaction R05332.
4. N-Acetyl-alpha-D-glucosamine 1-phosphate => UDP-N-acetyl-alpha-D-glucosamine. Reaction R00416.
5. UDP-N-acetyl-alpha-D-glucosamine => UDP-N-acetyl-3-(1-carboxyvinyl)-D-glucosamine. Phosphoenolpyruvate + UDP-N-acetyl-alpha-D-glucosamine <=> UDP-N-acetyl-3-(1-carboxyvinyl)-D-glucosamine + Orthophosphate (R00660, EC 2.5.1.7). Catalysed by UDP-N-acetylglucosamine 1-carboxyvinyltransferase: IA04_09835.
6. UDP-N-acetyl-3-(1-carboxyvinyl)-D-glucosamine => UDP-N-acetylmuramate. UDP-N-acetylmuramate + NAD+ <=> UDP-N-acetyl-3-(1-carboxyvinyl)-D-glucosamine + NADH + H+ (R03191, EC 1.3.1.98). Catalysed by UDP-N-acetylmuramate dehydrogenase: IA04_09745. Alternatively: UDP-N-acetylmuramate + NADP+ <=> UDP-N-acetyl-3-(1-carboxyvinyl)-D-glucosamine + NADPH + H+ (R03192, EC 1.3.1.98). Catalysed by UDP-N-acetylmuramate dehydrogenase: IA04_09745.

Further reactions:
* 1,6-Anhydro-N-acetyl-beta-muramate => N-Acetylmuramic acid 6-phosphate. ATP + 1,6-Anhydro-N-acetyl-beta-muramate + H2O <=> ADP + N-Acetylmuramic acid 6-phosphate (R12755, EC 2.7.1.170). Catalysed by anhydro-N-acetylmuramic acid kinase: IA04_09360.
* alpha-D-Glucose 6-phosphate <=> D-Glucose 1-phosphate. D-Glucose 1-phosphate <=> alpha-D-Glucose 6-phosphate (R00959, EC 5.4.2.2). Catalysed by phosphoglucomutase: IA04_05315.
* UDP-glucose => UDP-glucuronate. UDP-glucose + H2O + 2 NAD+ <=> UDP-glucuronate + 2 NADH + 2 H+ (R00286, EC 1.1.1.22). Catalysed by UDPglucose 6-dehydrogenase: IA04_06120.
* UDP-glucose <=> UDP-alpha-D-galactose (R00291, EC 5.1.3.2). Catalysed by UDP-glucose 4-epimerase: IA04_01930.
* UDP-N-acetyl-alpha-D-glucosamine <=> UDP-N-acetyl-D-galactosamine (R00418, EC 5.1.3.7). Catalysed by UDP-N-acetylglucosamine/UDP-N-acetyl-alpha-D-glucosaminouronate 4-epimerase: IA04_06130.
* N-Acetylmuramic acid 6-phosphate <=> N-Acetyl-D-glucosamine 6-phosphate. (R)-Lactate + N-Acetyl-D-glucosamine 6-phosphate <=> N-Acetylmuramic acid 6-phosphate + H2O (R08555, EC 4.2.1.126). Catalysed by N-acetylmuramic acid 6-phosphate etherase: IA04_03550.
* alpha-D-Glucose 6-phosphate <=> beta-D-Fructose 6-phosphate (R02740, EC 5.3.1.9). Catalysed by glucose-6-phosphate isomerase: pgi (IA04_00660).
* alpha-D-Glucose 6-phosphate <=> D-Fructose 6-phosphate (R13199, EC 5.3.1.9). Catalysed by glucose-6-phosphate isomerase: pgi.
* D-Glucose 1-phosphate => dTDP-glucose. dTTP + D-Glucose 1-phosphate <=> Diphosphate + dTDP-glucose (R02328, EC 2.7.7.24). Catalysed by glucose-1-phosphate thymidylyltransferase: IA04_06110, IA04_12035.

The pathway described above: Amino sugar and nucleotide sugar metabolism - Flavobacterium psychrophilum V4-24
KEGG pathway fpw00520
Class: Metabolism > Glycan biosynthesis and metabolism

Modules complete in this genome:
* GDP-Man biosynthesis, Fru-6P => GDP-Man (M01000)
